One subsystem of Path2Models BMID000000142183, a genome-scale metabolic model of Vibrio parahaemolyticus BB22OP: 2 reactions and 1 gene.
The model assigns no subsystems; reactions are grouped by the KEGG pathway of their KEGG reaction, so a group may be only a fragment of its pathway. Arrows are two-way because the pipeline did not curate directions.

reaction | equation | compartment | EC | gene rule | PMID
retinol:NAD+ oxidoreductase | H(+) + NADH(2-) + retinal ⇌ all-trans-retinol + NAD(+) | intracellular | 1.1.1.1, 1.1.1.105 | VPBB_A0064 | -
retinol: NADP+ oxidoreductase | H(+) + retinal + NADPH ⇌ all-trans-retinol + NADP(+) | intracellular | 1.1.1.-, 1.1.1.105, 1.1.1.300 | VPBB_A0064 | -

Subsystem: Retinol metabolism